Glyoxylate Metabolism in Achromobacter xylosoxidans
Subsystem of Achromobacter xylosoxidans GCA_001276025.1 (cristalzucsd/Achromobacter_xylosoxidans), a genome-scale metabolic model of Achromobacter xylosoxidans. It holds 5 reactions and 5 genes.
The model file names no subsystems; reactions are grouped by the subsystem or pathway that their identifiers have in BiGG, VMH, KEGG or MetaCyc, so a group may be only a fragment of its pathway.

1. Glycerate kinase (GLYCK), EC 2.7.1.31
   ATP + (R)-Glycerate => H+ + 3-Phospho-D-glycerate + ADP  (cytoplasm)
   Genes: G_KOQ28084__46__1 [KOQ28084.1]

2. Dehydroglycine Hydratase (DHGLYH)
   H+ + Dehydroglycine + H2O => Glyoxylate + Ammonium  (cytoplasm)
   Genes: G_KOQ35601__46__1 [KOQ35601.1]

3. Glyoxalate carboligase (GLXCL), EC 4.1.1.47
   H+ + 2 Glyoxylate => 2-Hydroxy-3-oxopropanoate + CO2  (cytoplasm)
   Genes: G_KOQ34180__46__1 [KOQ34180.1]

4. Glycolate dehydrogenase (NAD) (GLYCLTDx), EC 1.1.1.79, 1.1.1.26, 1.1.1.29
   H+ + Glyoxylate + NADH => Glycolate + NAD+  (cytoplasm)
   Genes: G_KOQ21847__46__1 [KOQ21847.1] or G_KOQ35615__46__1 [KOQ35615.1]

5. Glycolate dehydrogenase (NADP) (GLYCLTDy), EC 1.1.1.79
   H+ + Glyoxylate + NADPH => Glycolate + NADP+  (cytoplasm)
   Genes: G_KOQ21847__46__1 [KOQ21847.1] or G_KOQ35615__46__1 [KOQ35615.1]